Folate metabolism in Moraxella catarrhalis 101P30B1
Subsystem of AGORA2 Moraxella catarrhalis 101P30B1, a genome-scale metabolic model of Moraxella catarrhalis 101P30B1, version 2.01. It holds 33 reactions and 26 genes.
Reactions are grouped by the subsystem they have in other AGORA2 strains.

reaction | equation | compartment | EC | gene rule | PMID
4-amino-4-deoxychorismate synthase | chorismate + L-glutamine → 4-amino-4-deoxychorismate + L-glutamate | cytoplasm | 2.6.1.85 | 857572.3.1937_21.peg or 857572.3.79_22.peg | -
4-aminobenzoate synthase | 4-amino-4-deoxychorismate → 4-Aminobenzoate + H+ + Pyruvate | cytoplasm | 4.1.3.38 | 857572.3.7.peg | -
dihydropteroate synthase | 2-Amino-4-hydroxy-6-hydroxymethyl-7,8-dihydropteridine + 4-Aminobenzoate → Dihydropteroate + H2O | cytoplasm | 2.5.1.15 | WP_003656593.1 or E9Y_RS00865 | -
dihydrofolate synthase | ATP + Dihydropteroate + L-glutamate → ADP + 7,8-Dihydrofolate + H+ + phosphate | cytoplasm | 6.3.2.12 | 857572.3.1482_11_19.peg | -
dihydrofolate reductase | 7,8-Dihydrofolate + NADP+ ⇌ Folate + NADPH | cytoplasm | 1.5.1.3 | E9Y_RS01860 or WP_036331763.1 or E9Y_RS06920 or WP_003660796.1 | -
tetrahydrofolate NAD oxidoreductase | 2 NAD+ + 5,6,7,8-Tetrahydrofolate ⇌ Folate + H+ + 2 NADH | cytoplasm | 1.5.1.3 | WP_003660796.1 | -
tetrahydrofolate NADP oxidoreductase, reversed | Folate + H+ + 2 NADPH → 2 NADP+ + 5,6,7,8-Tetrahydrofolate | cytoplasm | 1.5.1.3 | WP_003660796.1 | -
5-Formyltetrahydrofolate:L-glutamate N-formiminotransferase | 5-formyltetrahydrofolate(2-) + L-glutamate ⇌ H+ + N-Formyl-L-glutamate + 5,6,7,8-Tetrahydrofolate | cytoplasm | - | WP_003662249.1 or E9Y_RS03315 | -
Dihydrofolate Reductase | 7,8-Dihydrofolate + H+ + NADPH ⇌ NADP+ + 5,6,7,8-Tetrahydrofolate | cytoplasm | 1.5.1.3 | 857572.3.1569_12.peg | -
TetrahydrofolateL-glutamate gamma-ligase (ADP-forming) | ATP + L-glutamate + 5,6,7,8-Tetrahydrofolate → ADP + H+ + phosphate + Tetrahydrofolyl-[Glu](2) | cytoplasm | 6.3.2.17 | 857572.3.1482_11_19.peg | -
Glutamate formiminotransferase (EC 2.1.2.5) @ Glutamate formyltransferase | 5-Formiminotetrahydrofolate + L-glutamate ⇌ N-Formimidoyl-L-glutamate + H+ + 5,6,7,8-Tetrahydrofolate | cytoplasm | 2.1.2.5 | E9Y_RS03315 or WP_003662249.1 | -
Glycine Cleavage System | Glycine + NAD+ + 5,6,7,8-Tetrahydrofolate → CO2 + 5,10-Methylenetetrahydrofolate + NADH + Ammonium | cytoplasm | 2.1.2.10 | E9Y_RS01340 or WP_003659279.1 | -
methylenetetrahydrofolate reductase NADPH2 | 5-Methyltetrahydrofolate + NADP+ ⇌ 2 H+ + 5,10-Methylenetetrahydrofolate + NADPH | cytoplasm | 1.5.1.20 | - | -
Methylenetetrahydrofolate Dehydrogenase (NADP) | 5,10-Methylenetetrahydrofolate + NADP+ ⇌ 5,10-Methenyltetrahydrofolate + NADPH | cytoplasm | 1.5.1.5 | E9Y_RS07695 and E9Y_RS07695 | -
aminomethyltransferase | 5-formyltetrahydrofolate(2-) + H+ ⇌ H2O + 5,10-Methenyltetrahydrofolate | cytoplasm | - | WP_003659279.1 or E9Y_RS01340 | -
Methenyltetrahydrofolate Cyclohydrolase | H2O + 5,10-Methenyltetrahydrofolate ⇌ 10-Formyltetrahydrofolate + H+ | cytoplasm | 3.5.4.9 | E9Y_RS07695 and E9Y_RS07695 | -
Folylpolyglutamate Synthetase (10Fthf) | 10-Formyltetrahydrofolate + ATP + 4 L-glutamate → 10-formyltetrahydrofolate-[Glu](5) + ADP + 3 H2O + H+ + phosphate | cytoplasm | 6.3.2.17 | E9Y_RS06505 and E9Y_RS06505 | -
rxn03005 | N2-Formyl-N1-(5-phospho-D-ribosyl)glycinamide + 2 H+ + 5,6,7,8-Tetrahydrofolate ⇌ N1-(5-Phospho-D-ribosyl)glycinamide + H2O + 5,10-Methenyltetrahydrofolate | cytoplasm | - | E9Y_RS01340 or WP_003659279.1 | -
Dihydrofolate:NAD+ Oxidoreductase | 7,8-Dihydrofolate + NAD+ ⇌ Folate + NADH | cytoplasm | 1.5.1.3 | WP_003660796.1 | -
Formate:dihydrofolate ligase (ADP-forming) | ATP + 7,8-Dihydrofolate + Formate ⇌ 10-Formyldihydrofolate + ADP + phosphate | cytoplasm | - | WP_003658281.1 | -
5, 6, 7, 8-Tetrahydrofolate:NAD+ Oxidoreductase | 7,8-Dihydrofolate + H+ + NADH → NAD+ + 5,6,7,8-Tetrahydrofolate | cytoplasm | 1.5.1.3 | WP_003660796.1 | -
dihydropteroate synthase | 2-Amino-4-hydroxy-6-hydroxymethyl-7,8-dihydropteridine diphosphate + 4-Aminobenzoate → Dihydropteroate + Diphosphate | cytoplasm | 2.5.1.15 | 857572.3.198.peg | -
alkaline phosphatase (Dihydroneopterin) | 7,8-dihydroneopterin 3-triphosphate(4-) + 3 H2O → Dihydroneopterin + 2 H+ + 3 phosphate | cytoplasm | 3.1.3.1 | WP_003657779.1 | -
dihydroneopterin aldolase | Dihydroneopterin → 2-Amino-4-hydroxy-6-hydroxymethyl-7,8-dihydropteridine + glycolaldehyde | cytoplasm | 4.1.2.25 | 857572.3.1899_7.peg | -
2-amino-4-hydroxy-6-hydroxymethyldihydropteridine diphosphokinase | 2-Amino-4-hydroxy-6-hydroxymethyl-7,8-dihydropteridine + ATP → 2-Amino-4-hydroxy-6-hydroxymethyl-7,8-dihydropteridine diphosphate + AMP + H+ | cytoplasm | 2.7.6.3 | 857572.3.1004.peg | -
Meso-diaminopimelate D-dehydrogenase | meso-2,6-Diaminoheptanedioate + H2O + NADP+ ⇌ H+ + L-2-Amino-6-oxopimelate + NADPH + Ammonium | cytoplasm | 1.4.1.16 | 857572.3.1575.peg | -
Dihydroneopterin triphosphate pyrophosphatase | 7,8-dihydroneopterin 3-triphosphate(4-) + H2O → Dihydroneopterin monophosphate + H+ + Diphosphate | cytoplasm | 3.6.1.- | - | -
Dihydroneopterin monophosphate dephosphorylase | Dihydroneopterin monophosphate + H2O → Dihydroneopterin + phosphate | cytoplasm | 3.6.1.- | - | -
5-Formethyltetrahydrofolate Cyclo-Ligase | 5-formyltetrahydrofolate(2-) + ATP → ADP + 5,10-Methenyltetrahydrofolate + phosphate | cytoplasm | 6.3.3.2 | WP_003657940.1 or E9Y_RS07570 | -
GTP 7, 8-8, 9-Dihydrolase | GTP + H2O → Formamidopyrimidine nucleoside triphosphate | cytoplasm | 3.5.4.16 | E9Y_RS07540 | -
Formamidopyrimidine Nucleoside Triphosphate 7, 8-8, 9-Dihydrolase | Formamidopyrimidine nucleoside triphosphate + H2O → 2,5-Diaminopyrimidine nucleoside triphosphate + Formate + H+ | cytoplasm | 3.5.4.16 | E9Y_RS07540 | -
GTP 7, 8-8, 9-Dihydrolase | 2,5-Diaminopyrimidine nucleoside triphosphate → 2,5-Diamino-6-(5-triphosphoryl-3,4-trihydroxy-2-oxopentyl)- amino-4-oxopyrimidine | cytoplasm | 3.5.4.16 | E9Y_RS07540 | -
2-Amino-4-Hydroxy-6- (Erythro-1, 2, 3-Trihydroxypropyl) Dihydropteridine Triphosphate 7, 8-8, 9-Dihydrolase | 7,8-dihydroneopterin 3-triphosphate(4-) + H2O → 2,5-Diamino-6-(5-triphosphoryl-3,4-trihydroxy-2-oxopentyl)- amino-4-oxopyrimidine | cytoplasm | 3.5.4.16 | E9Y_RS07540 | -